B. longum H1 (complicatedZ/CGP): Galactose metabolism
Organism: an organism or community that the file does not name
11 reactions and 11 genes.
The model file names no subsystems; reactions are grouped by the subsystem or pathway that their identifiers have in BiGG, VMH, KEGG or MetaCyc, so a group may be only a fragment of its pathway.

1. UDPglucose 4-epimerase, EC 5.1.3.2
   UDP-glucose <-> UDP-galactose  (cytosol)
   Genes: EFNBMFFP_00796 or EFNBMFFP_00766

2. UDP-D-galactopyranose furanomutase, EC 5.4.99.9
   UDP-galactose <-> UDP-D-galacto-1,4-furanose  (cytosol)
   Genes: EFNBMFFP_01706

3. UDPglucose:alpha-D-galactose-1-phosphate uridylyltransferase, EC 2.7.7.12
   UDP-glucose + D-Galactose 1-phosphate <-> UDP-galactose + Glucose-1-phosphate  (cytosol)
   Genes: EFNBMFFP_00995

4. N-Acetyl-D-galactosamine 6-phosphate amidohydrolase, EC 3.5.1.25
   H2O + N-Acetyl-D-galactosamine 6-phosphate <-> Acetate + D-Galactosamine 6-phosphate  (cytosol)
   Genes: EFNBMFFP_01915 or EFNBMFFP_00541

5. a-galactosidase (stachyose), EC 3.2.1.22
   H2O + Stachyose -> Galactose + Melitose  (cytosol)
   Genes: EFNBMFFP_01818 or EFNBMFFP_01213

6. melibiose galactohydrolase, EC 3.2.1.22
   H2O + Melibiose <-> D-Glucose + Galactose  (cytosol)
   Genes: EFNBMFFP_01818 or EFNBMFFP_01213

7. ATP:D-galactose 1-phosphotransferase, EC 2.7.1.6
   ATP + Galactose -> ADP + H+ + D-Galactose 1-phosphate  (cytosol)
   Genes: EFNBMFFP_00996

8. UTP:alpha-D-galactose-1-phosphate uridylyltransferase, EC 2.7.7.10
   UTP + D-Galactose 1-phosphate -> PPi + UDP-galactose  (cytosol)
   Genes: EFNBMFFP_00995

9. Raffinose galactohydrolase, EC 3.2.1.22
   H2O + Melitose -> Sucrose + Galactose  (cytosol)
   Genes: EFNBMFFP_01818 or EFNBMFFP_01213

10. sucrose glucohydrolase, EC 3.2.1.10, 3.2.1.20, 3.2.1.48
   H2O + Sucrose -> D-Glucose + D-Fructose  (cytosol)
   Genes: EFNBMFFP_00211 or EFNBMFFP_01004

11. rxn03838, EC 3.2.1.22
   H2O + Manninotriose -> Galactose + Melibiose  (cytosol)
   Genes: EFNBMFFP_01818 or EFNBMFFP_01213

Genes: EFNBMFFP_00796, EFNBMFFP_00766, EFNBMFFP_00211, EFNBMFFP_01004, EFNBMFFP_01706, EFNBMFFP_01818, EFNBMFFP_01213, EFNBMFFP_00995, EFNBMFFP_01915, EFNBMFFP_00541, EFNBMFFP_00996